EMBL GEMs Bacillus cereus ATCC 14579: Purine metabolism
Organism: Bacillus cereus ATCC 14579
3 reactions and 3 genes.
The model file names no subsystems; reactions are grouped by the subsystem or pathway that their identifiers have in BiGG, VMH, KEGG or MetaCyc, so a group may be only a fragment of its pathway.

1. Deoxyguanosine kinase (DGNSK), EC 2.7.1.113, 2.7.1.145, 2.7.1.74
   ATP + Deoxyguanosine => ADP + DGMP + H+  (cytosol)
   Genes: NP_829923.1

2. Gnnuc (GNNUC), EC 3.2.2.8
   Guanosine + H2O => Guanine + D-Ribose  (cytosol)
   Genes: NP_833285.1

3. Nucleoside diphosphate kinase  ATPIDP (NDPK9), EC 2.7.4.6
   ATP + IDP => ADP + ITP  (cytosol)
   Genes: NP_831294.1